Glycosphingolipid biosynthesis-globo series in Homo sapiens
Subsystem of O_786 (SysBioChalmers/EnzymeConstrained_humanModels), a genome-scale metabolic model of Homo sapiens. It holds 9 reactions and 12 genes.

1. Globotriaosylceramide 3-Beta-N-Acetylgalactosaminyltransferase (HMR_0806), EC 2.4.1.79
   globotriaosylceramide + UDP-N-acetyl-D-galactosamine → globoside + H+ + UDP  (lysosome)
   Genes: B3GALNT1

2. HMR_0801, EC 2.4.1.228
   LacCer pool + UDP-galactose → globotriaosylceramide + H+ + UDP  (cytosol)
   Genes: A4GALT

3. Alpha-Galactosidase (HMR_0803), EC 3.2.1.22
   globotriaosylceramide + H2O → galactose + LacCer pool  (cytosol)
   Genes: GLA

4. Globotriaosylceramide 3-Beta-N-Acetylgalactosaminyltransferase (HMR_0805), EC 2.4.1.79
   globotriaosylceramide + UDP-N-acetyl-D-galactosamine → globoside + H+ + UDP  (cytosol)
   Genes: B3GALNT1

5. Beta-N-Acetylhexosaminidase (HMR_0807), EC 3.2.1.52
   globoside + H2O → globotriaosylceramide + N-acetylgalactosamine  (cytosol)
   Genes: HEXB or HEXD or HEXA

6. HMR 0809 (HMR_0809), EC 2.4.1.-
   globoside + UDP-galactose → galactosylgloboside + H+ + UDP  (cytosol)
   Genes: B3GALT5

7. Beta-Galactoside Alpha-2, 3-Sialyltransferase (HMR_0812), EC 2.4.99.4
   CMP-N-acetylneuraminate + galactosylgloboside → CMP + monosialylgalactosylgloboside  (cytosol)
   Genes: ST3GAL1 or ST3GAL4 or ST3GAL2

8. Globoside Alpha-N-Acetylgalactosaminyltransferase (HMR_0810), EC 2.4.1.88
   globoside + UDP-N-acetyl-D-galactosamine → H+ + IV3GalNAca-Gb4Cer + UDP  (cytosol)
   Genes: GBGT1

9. Alpha-N-Acetylgalactosaminidase (HMR_0811), EC 3.2.1.49
   H2O + IV3GalNAca-Gb4Cer → globoside + N-acetylgalactosamine  (cytosol)
   Genes: NAGA